One subsystem of 1261059.4 (emmamglass/bacterialvaginosis_interactions), a genome-scale metabolic model of Gardnerella pickettii JCP7659: 5 reactions and 7 genes.
The model file names no subsystems; reactions are grouped by the subsystem or pathway that their identifiers have in BiGG, VMH, KEGG or MetaCyc, so a group may be only a fragment of its pathway.
The model names genes by KEGG entries, such as con:TQ29_09885. These are probably homologs, not this organism's own genes.

1. 4-epimerase, EC 5.1.3.2
   UDP-glucose ⇌ UDP-galactose  (cytosol)
   Genes: con:TQ29_09885 or gva:HMPREF0424_1119

2. UDPglucose:alpha-D-galactose-1-phosphate uridylyltransferase, EC 2.7.7.12
   D-Galactose 1-phosphate + UDP-glucose ⇌ UDP-galactose + Glucose-1-phosphate  (cytosol)
   Genes: gvg:HMPREF0421_21097

3. UDP-D-galactopyranose furanomutase, EC 5.4.99.9
   UDP-galactose ⇌ UDP-D-galacto-1,4-furanose  (cytosol)
   Genes: clz:BIU88_00895 or gvg:HMPREF0421_20414

4. Sucrose Alpha-Glucohydrolase, EC 3.2.1.10, 3.2.1.20, 3.2.1.26
   Sucrose + H2O ⇌ D-Fructose + ALPHA-D-GLUCOSE  (cytosol)
   Genes: gvh:HMPREF9231_0082

5. Lactose galactohydrolase, EC 3.2.1.108
   beta-Lactose + H2O ⇌ beta D-Galactose + ALPHA-D-GLUCOSE  (cytosol)
   Genes: lrs:PX52LOC_03356

Subsystem: Galactose metabolism